# Cardiolipin Biosynthesis CL(22:5(7Z,10Z,13Z,16Z,19Z)/20:3(11Z,14Z,17Z)/18:1(9Z)/20:5(5Z,8Z,11Z,14Z,17Z)) (SMP0334763)

Organism: Mus musculus
Category: Metabolite Pathway / Metabolic

## Description
Cardiolipin (CL) is an important component of the inner mitochondrial membrane where it constitutes about 20% of the total lipid composition. It is essential for the optimal function of numerous enzymes that are involved in mitochondrial energy metabolism (Wikipedia). Cardiolipin biosynthesis occurs mainly in the mitochondria, but there also exists an alternative synthesis route for CDP-diacylglycerol that takes place in the endoplasmic reticulum. This second route may supplement this pathway. All membrane-localized enzymes are coloured dark green in the image. First, dihydroxyacetone phosphate (or glycerone phosphate) from glycolysis is used by the cytosolic enzyme glycerol-3-phosphate dehydrogenase [NAD(+)] to synthesize sn-glycerol 3-phosphate. Second, the mitochondrial outer membrane enzyme glycerol-3-phosphate acyltransferase esterifies an acyl-group to the sn-1 position of sn-glycerol 3-phosphate to form 1-acyl-sn-glycerol 3-phosphate (lysophosphatidic acid or LPA). Third, the enzyme 1-acyl-sn-glycerol-3-phosphate acyltransferase converts LPA into phosphatidic acid (PA or 1,2-diacyl-sn-glycerol 3-phosphate) by esterifying an acyl-group to the sn-2 position of the glycerol backbone. PA is then transferred to the inner mitochondrial membrane to continue cardiolipin synthesis. Fourth, magnesium-dependent phosphatidate cytidylyltransferase catalyzes the conversion of PA into CDP-diacylglycerol. Fifth, CDP-diacylglycerol--glycerol-3-phosphate 3-phosphatidyltransferase synthesizes phosphatidylglycerophosphate (PGP). Sixth, phosphatidylglycerophosphatase and protein-tyrosine phosphatase dephosphorylates PGP to form phosphatidylglycerol (PG). Last, cardiolipin synthase catalyzes the synthesis of cardiolipin by transferring a phosphatidyl group from a second CDP-diacylglycerol to PG. It requires a divalent metal cation cofactor.

## References
PMID 3027100, PMID 3755721, PMID 3015943, PMID 1721057, PMID 16682971, PMID 16141072